A KEGG organism pathway
Organism: Citrobacter sp. LUTT5 (Prokaryotes > Bacteria > Enterobacteria > Citrobacter)
Derived from the reference map by orthology, which does not show that the pathway is active here.
Only part of this genome's gene assignments is listed here.

[Reaction sequence 1 (genes listed for only part of it)]
1) Acetyl-CoA => Pyruvate. 2 Reduced ferredoxin + Acetyl-CoA + CO2 + 2 H+ <=> 2 Oxidized ferredoxin + Pyruvate + CoA (R01196, EC 1.2.7.1). Catalysed by pyruvate-ferredoxin/flavodoxin oxidoreductase: nifJ (GUC46_11305). Alternatively: Pyruvate + CoA + Oxidized flavodoxin <=> Acetyl-CoA + CO2 + Reduced flavodoxin (R10866, EC 1.2.8.1). Catalysed by pyruvate-ferredoxin/flavodoxin oxidoreductase: nifJ.
2) Pyruvate => Phosphoenolpyruvate. Reaction R00199 or R00206.
3) Phosphoenolpyruvate => Oxaloacetate. Reaction R00345.
4) Oxaloacetate => (S)-Malate. (S)-Malate + NAD+ <=> Oxaloacetate + NADH + H+ (R00342, EC 1.1.1.37). Catalysed by malate dehydrogenase: mdh (GUC46_02335).
5) (S)-Malate <=> Fumarate. (S)-Malate <=> Fumarate + H2O (R01082, EC 4.2.1.2). Catalysed by fumarate hydratase D: fumD (GUC46_12945); fumarate hydratase, class II: fumC (GUC46_12420).
6) Fumarate <=> Succinate. Quinone + Succinate <=> Hydroquinone + Fumarate (R02164, EC 1.3.5.1). Catalysed by succinate dehydrogenase flavoprotein subunit: sdhA (GUC46_16315); succinate dehydrogenase iron-sulfur subunit: sdhB (GUC46_16310); succinate dehydrogenase cytochrome b subunit: sdhC (GUC46_16325); succinate dehydrogenase membrane anchor subunit: sdhD (GUC46_16320); succinate dehydrogenase flavoprotein subunit: frdA (GUC46_21605); succinate dehydrogenase subunit C: frdC (GUC46_21615); succinate dehydrogenase subunit D: frdD (GUC46_21620).
7) Succinate => Succinyl-CoA. ATP + Succinate + CoA <=> ADP + Orthophosphate + Succinyl-CoA (R00405, EC 6.2.1.5). Catalysed by succinyl-CoA synthetase alpha subunit: sucD (GUC46_16290); succinyl-CoA synthetase beta subunit: sucC (GUC46_16295).
8) Succinyl-CoA => 2-Oxoglutarate. Reaction R01197.
9) 2-Oxoglutarate => Isocitrate. Reaction R00267.
10) Isocitrate => cis-Aconitate. Isocitrate <=> cis-Aconitate + H2O (R01900, EC 4.2.1.3). Catalysed by aconitate hydratase 2 / 2-methylisocitrate dehydratase: acnB (GUC46_19680); aconitate hydratase A / 2-methylisocitrate dehydratase: acnA (GUC46_10960).
11) cis-Aconitate => Citrate. Citrate <=> cis-Aconitate + H2O (R01325, EC 4.2.1.3). Catalysed by aconitate hydratase 2 / 2-methylisocitrate dehydratase: acnB; aconitate hydratase A / 2-methylisocitrate dehydratase: acnA.
12) Citrate => (3S)-Citryl-CoA. Reaction R01322.
13) (3S)-Citryl-CoA => Oxaloacetate + Acetyl-CoA. Reaction R00354.

[Further reactions]
Acetyl-CoA => Malonyl-CoA. ATP + Acetyl-CoA + HCO3- <=> ADP + Orthophosphate + Malonyl-CoA (R00742, EC 6.4.1.2). Catalysed by acetyl-CoA carboxylase, biotin carboxylase subunit: accC (GUC46_02230); acetyl-CoA carboxylase carboxyl transferase subunit beta: accD (GUC46_07435); acetyl-CoA carboxylase biotin carboxyl carrier protein: accB (GUC46_02235).
(R)-Methylmalonyl-CoA <=> Succinyl-CoA (R00833, EC 5.4.99.2). Catalysed by methylmalonyl-CoA mutase: scpA (GUC46_04080).
Acetoacetyl-CoA => Acetyl-CoA. 2 Acetyl-CoA <=> CoA + Acetoacetyl-CoA (R00238, EC 2.3.1.9). Catalysed by acetyl-CoA C-acetyltransferase: GUC46_04430.
10-Formyltetrahydrofolate => 5,10-Methenyltetrahydrofolate. 5,10-Methenyltetrahydrofolate + H2O <=> 10-Formyltetrahydrofolate + H+ (R01655, EC 3.5.4.9). Catalysed by methylenetetrahydrofolate dehydrogenase (NADP+) / methenyltetrahydrofolate cyclohydrolase: folD (GUC46_17240).
5,10-Methenyltetrahydrofolate => 5,10-Methylenetetrahydrofolate. 5,10-Methylenetetrahydrofolate + NADP+ <=> 5,10-Methenyltetrahydrofolate + NADPH (R01220, EC 1.5.1.5). Catalysed by methylenetetrahydrofolate dehydrogenase (NADP+) / methenyltetrahydrofolate cyclohydrolase: folD.
5,10-Methylenetetrahydrofolate => 5-Methyltetrahydrofolate. 5-Methyltetrahydrofolate + NAD+ <=> 5,10-Methylenetetrahydrofolate + NADH + H+ (R07168, EC 1.5.1.54). Catalysed by methylenetetrahydrofolate reductase (NADH): metF (GUC46_22785).
Acetate => Acetyl-CoA. ATP + Acetate + CoA <=> AMP + Diphosphate + Acetyl-CoA (R00235, EC 6.2.1.1). Catalysed by acetyl-CoA synthetase: acs (GUC46_22055).

The pathway described above: Carbon fixation pathways in prokaryotes - Citrobacter sp. LUTT5
KEGG pathway citr00720
Class: Metabolism > Energy metabolism
